Pathway: O-Antigen nucleotide sugar biosynthesis - Stutzerimonas stutzeri 28a24
KEGG pathway pstt00541
Organism: Stutzerimonas stutzeri 28a24 (Prokaryotes > Bacteria > other Gammaproteobacteria > Stutzerimonas)
Derived from the reference map by orthology, which does not show that the pathway is active here.
Only part of this genome's gene assignments is listed here.
Class: Metabolism > Glycan biosynthesis and metabolism

CMP-KDO biosynthesis, ribulose-5P => CMP-KDO (module M00063, complete in this genome)
(1) D-Ribulose 5-phosphate <=> D-Arabinose 5-phosphate. D-Arabinose 5-phosphate <=> D-Ribulose 5-phosphate (R01530, EC 5.3.1.13). Catalysed by arabinose-5-phosphate isomerase: CH92_17120.
(2) D-Arabinose 5-phosphate => 3-Deoxy-D-manno-octulosonate 8-phosphate. 3-Deoxy-D-manno-octulosonate 8-phosphate + Orthophosphate <=> Phosphoenolpyruvate + D-Arabinose 5-phosphate + H2O (R03254, EC 2.5.1.55). Catalysed by 2-dehydro-3-deoxyphosphooctonate aldolase (KDO 8-P synthase): CH92_06445.
(3) 3-Deoxy-D-manno-octulosonate 8-phosphate => 3-Deoxy-D-manno-octulosonate. 3-Deoxy-D-manno-octulosonate 8-phosphate + H2O <=> 3-Deoxy-D-manno-octulosonate + Orthophosphate (R03350, EC 3.1.3.45). Catalysed by 3-deoxy-D-manno-octulosonate 8-phosphate phosphatase (KDO 8-P phosphatase): CH92_17125.
(4) 3-Deoxy-D-manno-octulosonate => CMP-3-deoxy-D-manno-octulosonate. Reaction R03351.

dTDP-L-Rha biosynthesis, Glc-1P => dTDP-L-Rha (module M00793, complete in this genome)
(1) D-Glucose 1-phosphate => dTDP-glucose. dTTP + D-Glucose 1-phosphate <=> Diphosphate + dTDP-glucose (R02328, EC 2.7.7.24). Catalysed by glucose-1-phosphate thymidylyltransferase: CH92_21045.
(2) dTDP-glucose => dTDP-4-oxo-6-deoxy-D-glucose. dTDP-glucose <=> dTDP-4-oxo-6-deoxy-D-glucose + H2O (R06513, EC 4.2.1.46). Catalysed by dTDP-glucose 4,6-dehydratase: CH92_21040.
(3) dTDP-4-oxo-6-deoxy-D-glucose <=> dTDP-4-dehydro-beta-L-rhamnose (R06514, EC 5.1.3.13). Catalysed by dTDP-4-dehydrorhamnose 3,5-epimerase: CH92_21050.
(4) dTDP-4-dehydro-beta-L-rhamnose => dTDP-L-rhamnose. Reaction R02777.

UDP-QuiNAc biosynthesis, UDP-GlcNAc => UDP-QuiNAc (module M01009, complete in this genome)
(1) UDP-N-acetyl-alpha-D-glucosamine => UDP-2-acetamido-4-dehydro-2,6-dideoxyglucose. UDP-N-acetyl-alpha-D-glucosamine <=> UDP-2-acetamido-4-dehydro-2,6-dideoxyglucose + H2O (R10266, EC 4.2.1.135). Catalysed by UDP-N-acetylglucosamine 4,6-dehydratase: CH92_13870.
(2) UDP-2-acetamido-4-dehydro-2,6-dideoxyglucose => UDP-2-acetamido-2,6-dideoxy-alpha-D-glucose. UDP-2-acetamido-4-dehydro-2,6-dideoxyglucose + NADPH + H+ <=> UDP-2-acetamido-2,6-dideoxy-alpha-D-glucose + NADP+ (R12556, EC 1.1.1.426). Catalysed by UDP-N-acetyl-alpha-D-quinovosamine dehydrogenase: CH92_13880. Alternatively: UDP-2-acetamido-4-dehydro-2,6-dideoxyglucose + NADH + H+ <=> UDP-2-acetamido-2,6-dideoxy-alpha-D-glucose + NAD+ (R12760, EC 1.1.1.426). Catalysed by UDP-N-acetyl-alpha-D-quinovosamine dehydrogenase: CH92_13880.

UDP-ManNAcA biosynthesis, UDP-GlcNAc => UDP-ManNAcA (module M01014, complete in this genome)
(1) UDP-N-acetyl-alpha-D-glucosamine <=> UDP-N-acetyl-D-mannosamine (R00420, EC 5.1.3.14). Catalysed by UDP-N-acetylglucosamine 2-epimerase (non-hydrolysing): CH92_13935.
(2) UDP-N-acetyl-D-mannosamine => UDP-N-acetyl-D-mannosaminouronate. UDP-N-acetyl-D-mannosamine + 2 NAD+ + H2O <=> UDP-N-acetyl-D-mannosaminouronate + 2 NADH + 2 H+ (R03317, EC 1.1.1.336). Catalysed by UDP-N-acetyl-D-mannosaminuronic acid dehydrogenase: CH92_13930.

GDP-6-deoxy-Tal biosynthesis, GDP-Man => GDP-6-deoxy-Tal (module M01019, complete in this genome)
(1) GDP-mannose => GDP-4-dehydro-6-deoxy-D-mannose. Reaction R00888.
(2) GDP-4-dehydro-6-deoxy-D-mannose => GDP-6-deoxy-D-talose. GDP-6-deoxy-D-talose + NAD+ <=> GDP-4-dehydro-6-deoxy-D-mannose + NADH + H+ (R03396, EC 1.1.1.135). Catalysed by GDP-6-deoxy-D-talose 4-dehydrogenase: CH92_12755. Alternatively: GDP-6-deoxy-D-talose + NADP+ <=> GDP-4-dehydro-6-deoxy-D-mannose + NADPH + H+ (R03398, EC 1.1.1.135). Catalysed by GDP-6-deoxy-D-talose 4-dehydrogenase: CH92_12755.

ADP-LDmanHep biosynthesis, sedoheptulose-7P => ADP-LDmanHep (module M00064, partly present)
(1) Sedoheptulose 7-phosphate <=> D-glycero-beta-D-manno-Heptose 7-phosphate (R05645, EC 5.3.1.28). Catalysed by D-sedoheptulose 7-phosphate isomerase: CH92_16945.
(2) D-glycero-beta-D-manno-Heptose 7-phosphate => D-glycero-beta-D-manno-Heptose 1,7-bisphosphate. ATP + D-glycero-beta-D-manno-Heptose 7-phosphate <=> ADP + D-glycero-beta-D-manno-Heptose 1,7-bisphosphate (R05646, EC 2.7.1.167). Catalysed by D-beta-D-heptose 7-phosphate kinase / D-beta-D-heptose 1-phosphate adenosyltransferase: CH92_18995.
(3) D-glycero-beta-D-manno-Heptose 1,7-bisphosphate => D-glycero-beta-D-manno-Heptose 1-phosphate. D-glycero-beta-D-manno-Heptose 1,7-bisphosphate + H2O <=> D-glycero-beta-D-manno-Heptose 1-phosphate + Orthophosphate (R05647, EC 3.1.3.82). Catalysed by D-glycero-D-manno-heptose 1,7-bisphosphate phosphatase: CH92_00035.
(4) D-glycero-beta-D-manno-Heptose 1-phosphate => ADP-D-glycero-beta-D-manno-heptose. ATP + D-glycero-beta-D-manno-Heptose 1-phosphate <=> Diphosphate + ADP-D-glycero-beta-D-manno-heptose (R05644, EC 2.7.7.70). Catalysed by D-beta-D-heptose 7-phosphate kinase / D-beta-D-heptose 1-phosphate adenosyltransferase: CH92_18995.
(5) ADP-D-glycero-beta-D-manno-heptose => ADP-L-glycero-beta-D-manno-heptose. Reaction R05176.

GDP-DDmanHep biosynthesis, sedoheptulose-7P => GDP-DDmanHep (module M01028, partly present)
(1) Sedoheptulose 7-phosphate <=> D-glycero-alpha-D-manno-Heptose 7-phosphate (R09769, EC 5.3.1.28). Catalysed by D-sedoheptulose 7-phosphate isomerase: CH92_16945.
(2) D-glycero-alpha-D-manno-Heptose 7-phosphate => D-glycero-alpha-D-manno-Heptose 1,7-bisphosphate. Reaction R09770.
(3) D-glycero-alpha-D-manno-Heptose 1,7-bisphosphate => D-glycero-alpha-D-manno-Heptose 1-phosphate. D-glycero-alpha-D-manno-Heptose 1,7-bisphosphate + H2O <=> D-glycero-alpha-D-manno-Heptose 1-phosphate + Orthophosphate (R09771, EC 3.1.3.83). Catalysed by D-glycero-D-manno-heptose 1,7-bisphosphate phosphatase: CH92_00035.
(4) D-glycero-alpha-D-manno-Heptose 1-phosphate => GDP-D-glycero-alpha-D-manno-heptose. Reaction R09772.

Further reactions
CDP-4-dehydro-6-deoxy-D-glucose => CDP-4-dehydro-3,6-dideoxy-D-glucose. CDP-4-dehydro-3,6-dideoxy-D-glucose + NAD+ + H2O <=> CDP-4-dehydro-6-deoxy-D-glucose + NADH + H+ (R03391, EC 1.17.1.1). Catalysed by CDP-4-dehydro-6-deoxyglucose reductase, E3: CH92_02445.
CDP-4-dehydro-6-deoxy-D-glucose => CDP-4-dehydro-3,6-dideoxy-D-glucose. CDP-4-dehydro-3,6-dideoxy-D-glucose + NADP+ + H2O <=> CDP-4-dehydro-6-deoxy-D-glucose + NADPH + H+ (R03392, EC 1.17.1.1). Catalysed by CDP-4-dehydro-6-deoxyglucose reductase, E3: CH92_02445.
UDP-N-acetyl-alpha-D-glucosamine => UDP-N-acetyl-2-amino-2-deoxy-D-glucuronate. UDP-N-acetyl-alpha-D-glucosamine + 2 NAD+ + H2O <=> UDP-N-acetyl-2-amino-2-deoxy-D-glucuronate + 2 NADH + 2 H+ (R00421, EC 1.1.1.136). Catalysed by UDP-N-acetyl-D-glucosamine dehydrogenase: CH92_13925.
GDP-4-dehydro-6-deoxy-D-mannose => GDP-L-fucose. GDP-L-fucose + NADP+ <=> GDP-4-dehydro-6-deoxy-D-mannose + NADPH + H+ (R05692, EC 1.1.1.271). Catalysed by GDP-L-fucose synthase: CH92_06070.
D-Mannose 1-phosphate <=> GDP-mannose. GTP + D-Mannose 1-phosphate <=> Diphosphate + GDP-mannose (R00885, EC 2.7.7.13). Catalysed by mannose-1-phosphate guanylyltransferase / mannose-6-phosphate isomerase: cpsB (CH92_05170).
D-Glucose 1-phosphate <=> UDP-glucose. UTP + D-Glucose 1-phosphate <=> Diphosphate + UDP-glucose (R00289, EC 2.7.7.9). Catalysed by UTP--glucose-1-phosphate uridylyltransferase: CH92_11215.
N-Acetyl-alpha-D-glucosamine 1-phosphate => UDP-N-acetyl-alpha-D-glucosamine. UTP + N-Acetyl-alpha-D-glucosamine 1-phosphate <=> Diphosphate + UDP-N-acetyl-alpha-D-glucosamine (R00416, EC 2.7.7.23). Catalysed by bifunctional UDP-N-acetylglucosamine pyrophosphorylase / glucosamine-1-phosphate N-acetyltransferase: glmU (CH92_21835).

Modules complete in this genome
CMP-KDO biosynthesis, ribulose-5P => CMP-KDO (M00063)
dTDP-L-Rha biosynthesis, Glc-1P => dTDP-L-Rha (M00793)
UDP-QuiNAc biosynthesis, UDP-GlcNAc => UDP-QuiNAc (M01009)
UDP-ManNAcA biosynthesis, UDP-GlcNAc => UDP-ManNAcA (M01014)
GDP-6-deoxy-Tal biosynthesis, GDP-Man => GDP-6-deoxy-Tal (M01019)
